Acinetobacter baumannii ATCC 17978 (ModelSEED/ProjectNotebooks): Reactions with no subsystem (part 2 of 3)
Organism: Acinetobacter baumannii ATCC 17978
423 reactions and 258 genes.

reaction | equation | compartment | EC | gene rule | PMID
rxn10234: isotetradecanoyl-phosphatidylserine decarboxylase | Diisotetradecanoylphosphatidylserine + 2 H+ <=> CO2 + Diisotetradecanoylphosphatidylethanolamine | cytosol | 4.1.1.65 | peg_3484 | -
rxn10261: isotetradecanoyl-CDPdiacylglycerol:sn-glycerol-3-phosphate 3-phosphatidyltransferase | CDP-1,2-diisotetradecanoylglycerol + Glycerol-3-phosphate <=> Diisotetradecanoylphosphatidylglycerophosphate + CMP | cytosol | 2.7.8.5 | peg_320 | -
rxn10267: isotetradecanoyl-Phosphatidylglycerophosphate phosphohydrolase | Diisotetradecanoylphosphatidylglycerophosphate + H2O => Diisotetradecanoylphosphatidylglycerol + Phosphate + H+ | cytosol | 3.1.3.27 | peg_3498 | -
rxn10255: isotetradecanoyl-Diacylglycerol kinase | 1,2-Diisotetradecanoyl-sn-glycerol + ATP <=> 1,2-diisotetradecanoyl-sn-glycerol 3-phosphate + ADP | cytosol | 2.7.1.107 | peg_2769 | -
rxn10207: isotetradecanoyl-glycerol-3-phosphate O-acyltransferase | Glycerol-3-phosphate + fa1coa => 1-isotetradecanoyl-sn-glycerol 3-phosphate + CoA | cytosol | 2.3.1.15 | peg_3197 | -
rxn05451: 12-methyl-tetra-decanoyl-ACP:[acyl-carrier-protein] transferase | 12-methyl-tetra-decanoyl-ACP + CoA <=> fa4coa + ACP | cytosol | 2.3.1.0 | peg_843 | -
rxn10218: anteisopentadecanoyl-1-acylglycerol-3-phosphate O-acyltransferase | fa4coa + 1-anteisopentadecanoyl-sn-glycerol 3-phosphate => CoA + 1,2-dianteisopentadecanoyl-sn-glycerol 3-phosphate | cytosol | 2.3.1.51 | peg_3104 | -
rxn10224: anteisopentadecanoyl-phosphatidate cytidylyltransferase | 1,2-dianteisopentadecanoyl-sn-glycerol 3-phosphate + CTP <=> CDP-1,2-dianteisopentadecanoylglycerol + PPi | cytosol | 2.7.7.41 | peg_2062 | -
rxn10230: anteisopentadecanoyl-CDPdiacylglycerol-serine O-phosphatidyltransferase | CDP-1,2-dianteisopentadecanoylglycerol + L-Serine => Dianteisopentadecanoylphosphatidylserine + H+ + CMP | cytosol | 2.7.8.8 | peg_3126 | -
rxn10236: anteisopentadecanoyl-phosphatidylserine decarboxylase | Dianteisopentadecanoylphosphatidylserine + 2 H+ <=> Dianteisopentadecanoylphosphatidylethanolamine + CO2 | cytosol | 4.1.1.65 | peg_3484 | -
rxn10263: anteisopentadecanoyl-CDPdiacylglycerol:sn-glycerol-3-phosphate 3-phosphatidyltransferase | CDP-1,2-dianteisopentadecanoylglycerol + Glycerol-3-phosphate <=> Dianteisopentadecanoylphosphatidylglycerophosphate + CMP | cytosol | 2.7.8.5 | peg_320 | -
rxn10269: anteisopentadecanoyl-Phosphatidylglycerophosphate phosphohydrolase | Dianteisopentadecanoylphosphatidylglycerophosphate + H2O => Phosphate + H+ + Dianteisopentadecanoylphosphatidylglycerol | cytosol | 3.1.3.27 | peg_3498 | -
rxn10257: anteisopentadecanoyl-Diacylglycerol kinase | ATP + 1,2-Dianteisopentadecanoyl-sn-glycerol <=> 1,2-dianteisopentadecanoyl-sn-glycerol 3-phosphate + ADP | cytosol | 2.7.1.107 | peg_2769 | -
rxn10209: anteisopentadecanoyl-glycerol-3-phosphate O-acyltransferase | fa4coa + Glycerol-3-phosphate => CoA + 1-anteisopentadecanoyl-sn-glycerol 3-phosphate | cytosol | 2.3.1.15 | peg_3197 | -
rxn05456: 14-methyl-pentadecanoyl-ACP:[acyl-carrier-protein] transferase | CoA + 14-methyl-pentadecanoyl-ACP <=> fa6coa + ACP | cytosol | 2.3.1.0 | peg_843 | -
rxn10210: isohexadecanoyl-glycerol-3-phosphate O-acyltransferase | fa6coa + Glycerol-3-phosphate => 1-isohexadecanoyl-sn-glycerol 3-phosphate + CoA | cytosol | 2.3.1.15 | peg_3197 | -
rxn10219: isohexadecanoyl-1-acylglycerol-3-phosphate O-acyltransferase | fa6coa + 1-isohexadecanoyl-sn-glycerol 3-phosphate => 1,2-diisohexadecanoyl-sn-glycerol 3-phosphate + CoA | cytosol | 2.3.1.51 | peg_3104 | -
rxn10225: isohexadecanoyl-phosphatidate cytidylyltransferase | 1,2-diisohexadecanoyl-sn-glycerol 3-phosphate + CTP <=> CDP-1,2-diisohexadecanoylglycerol + PPi | cytosol | 2.7.7.41 | peg_2062 | -
rxn10231: isohexadecanoyl-CDPdiacylglycerol-serine O-phosphatidyltransferase | CDP-1,2-diisohexadecanoylglycerol + L-Serine => H+ + Diisohexadecanoylphosphatidylserine + CMP | cytosol | 2.7.8.8 | peg_3126 | -
rxn10237: isohexadecanoyl-phosphatidylserine decarboxylase | 2 H+ + Diisohexadecanoylphosphatidylserine <=> Diisohexadecanoylphosphatidylethanolamine + CO2 | cytosol | 4.1.1.65 | peg_3484 | -
rxn10264: isohexadecanoyl-CDPdiacylglycerol:sn-glycerol-3-phosphate 3-phosphatidyltransferase | CDP-1,2-diisohexadecanoylglycerol + Glycerol-3-phosphate <=> Diisohexadecanoylphosphatidylglycerophosphate + CMP | cytosol | 2.7.8.5 | peg_320 | -
rxn10270: isohexadecanoyl-Phosphatidylglycerophosphate phosphohydrolase | Diisohexadecanoylphosphatidylglycerophosphate + H2O => Phosphate + Diisohexadecanoylphosphatidylglycerol + H+ | cytosol | 3.1.3.27 | peg_3498 | -
rxn10258: isohexadecanoyl-Diacylglycerol kinase | 1,2-Diisohexadecanoyl-sn-glycerol + ATP <=> 1,2-diisohexadecanoyl-sn-glycerol 3-phosphate + ADP | cytosol | 2.7.1.107 | peg_2769 | -
rxn05457: tetradecanoyl-ACP:[acyl-carrier-protein] transferase | Myristoyl-ACP + CoA <=> Myristoyl-CoA + ACP | cytosol | - | peg_843 | -
rxn10212: myristoyl-1-acylglycerol-3-phosphate O-acyltransferase | 1-tetradecanoyl-sn-glycerol 3-phosphate + Myristoyl-CoA => 1,2-ditetradecanoyl-sn-glycerol 3-phosphate + CoA | cytosol | 2.3.1.51 | peg_3104 | -
rxn08295: diacylglycerol kinase (n-C14:0) | 1,2-Diacyl-sn-glycerol ditetradecanoyl + ATP <=> 1,2-ditetradecanoyl-sn-glycerol 3-phosphate + ADP | cytosol | 2.7.1.107 | peg_2769 | -
rxn08307: CDP-diacylglycerol synthetase (n-C14:0) | 1,2-ditetradecanoyl-sn-glycerol 3-phosphate + CTP <=> PPi + CDP-1,2-ditetradecanoylglycerol | cytosol | 2.7.7.41 | peg_2062 | -
rxn09206: Phosphatidylserine syntase (n-C14:0) | CDP-1,2-ditetradecanoylglycerol + L-Serine => H+ + phosphatidylserine ditetradecanoyl + CMP | cytosol | 2.7.8.8 | peg_3126 | -
rxn09198: Phosphatidylserine decarboxylase (n-C14:0) | 2 H+ + phosphatidylserine ditetradecanoyl <=> phosphatidylethanolamine ditetradecanoyl + CO2 | cytosol | 4.1.1.65 | peg_3484 | -
rxn10203: myristoyl-glycerol-3-phosphate O-acyltransferase | Glycerol-3-phosphate + Myristoyl-CoA => 1-tetradecanoyl-sn-glycerol 3-phosphate + CoA | cytosol | 2.3.1.15 | peg_3197 | -
rxn08084: 1-tetradecanoyl-sn-glycerol 3-phosphate O-acyltransferase (n-C14:0) | Myristoyl-ACP + 1-tetradecanoyl-sn-glycerol 3-phosphate => 1,2-ditetradecanoyl-sn-glycerol 3-phosphate + ACP | cytosol | 2.3.1.51 | peg_3104 | -
rxn05459: stearyl-ACP:[acyl-carrier-protein] transferase | Octodecanoyl-ACP + CoA <=> strcoa + ACP | cytosol | 2.3.1.3 | peg_843 | -
rxn10213: stearoyl-1-acylglycerol-3-phosphate O-acyltransferase | 1-octadecanoyl-sn-glycerol 3-phosphate + strcoa => 1,2-dioctadecanoyl-sn-glycerol 3-phosphate + CoA | cytosol | 2.3.1.51 | peg_3104 | -
rxn08299: diacylglycerol kinase (n-C18:0) | 1,2-Diacyl-sn-glycerol dioctadecanoyl + ATP <=> 1,2-dioctadecanoyl-sn-glycerol 3-phosphate + ADP | cytosol | 2.7.1.107 | peg_2769 | -
rxn08311: CDP-diacylglycerol synthetase (n-C18:0) | 1,2-dioctadecanoyl-sn-glycerol 3-phosphate + CTP <=> PPi + CDP-1,2-dioctadecanoylglycerol | cytosol | 2.7.7.41 | peg_2062 | -
rxn09210: Phosphatidylserine syntase (n-C18:0) | CDP-1,2-dioctadecanoylglycerol + L-Serine => H+ + CMP + phosphatidylserine dioctadecanoyl | cytosol | 2.7.8.8 | peg_3126 | -
rxn09202: Phosphatidylserine decarboxylase (n-C18:0) | 2 H+ + phosphatidylserine dioctadecanoyl <=> phosphatidylethanolamine dioctadecanoyl + CO2 | cytosol | 4.1.1.65 | peg_3484 | -
rxn05408: 2-methylpropionyl-CoA:[acyl-carrier-protein] transferase | Isobutyryl-CoA + ACP <=> isobutyryl-ACP + CoA | cytosol | 2.3.1.0 | peg_843 | -
rxn05409: 2-methylpropionyl-ACP:malonyl-[acyl-carrier-protein] C-acyltransferase (decarboxylating) | isobutyryl-ACP + Malonyl-acyl-carrierprotein- + H+ => 4-methyl-3-oxo-pentanoyl-ACP + CO2 + ACP | cytosol | 2.3.1.0 | peg_1250 | -
rxn05410: 4-methyl-3-oxo-pentanoyl-ACP:NADP+ oxidoreductase | NADPH + 4-methyl-3-oxo-pentanoyl-ACP + H+ <=> NADP + 4-methyl-3-hydroxy-pentanoyl-ACP | cytosol | 1.1.1.0 | peg_981 or peg_844 or peg_1952 or peg_995 or peg_2171 | -
rxn05411: 4-methyl-3-hydroxy-pentanoyl-ACP hydro-lyase | 4-methyl-3-hydroxy-pentanoyl-ACP <=> H2O + 4-methyl-trans-pent-2-enoyl-ACP | cytosol | 4.2.1.0 | peg_2056 | -
rxn05445: 4-methyl-trans-pent-2-enoyl-ACP:NAD+ oxidoreductase (A-specific) | NADH + 4-methyl-trans-pent-2-enoyl-ACP + H+ => 4-methyl-pentanoyl-ACP + NAD | cytosol | 1.3.1.0 | peg_534 | -
rxn05413: 4-methyl-pentanoyl-ACP:malonyl-[acyl-carrier-protein] C-acyltransferase (decarboxylating) | Malonyl-acyl-carrierprotein- + 4-methyl-pentanoyl-ACP + H+ => CO2 + 6-methyl-3-oxo-heptanoyl-ACP + ACP | cytosol | 2.3.1.0 | peg_1250 | -
rxn05414: 6-methyl-3-oxo-heptanoyl-ACP:NADP+ oxidoreductase | NADPH + 6-methyl-3-oxo-heptanoyl-ACP + H+ <=> NADP + 6-methyl-3-hydroxy-heptanoyl-ACP | cytosol | 1.1.1.0 | peg_981 or peg_844 or peg_1952 or peg_995 or peg_2171 | -
rxn05415: 6-methyl-3-hydroxy-heptanoyl-ACP hydro-lyase | 6-methyl-3-hydroxy-heptanoyl-ACP <=> H2O + 6-methyl-trans-hept-2-enoyl-ACP | cytosol | 4.2.1.0 | peg_2056 | -
rxn05446: 6-methyl-trans-hept-2-enoyl-ACP:NAD+ oxidoreductase (A-specific) | NADH + 6-methyl-trans-hept-2-enoyl-ACP + H+ => NAD + 6-methyl-heptanoyl-ACP | cytosol | 1.3.1.0 | peg_534 | -
rxn05417: 6-methyl-heptanoyl-ACP:malonyl-[acyl-carrier-protein] C-acyltransferase (decarboxylating) | Malonyl-acyl-carrierprotein- + H+ + 6-methyl-heptanoyl-ACP => CO2 + 8-methyl-3-oxo-nonanoyl-ACP + ACP | cytosol | 2.3.1.0 | peg_1250 | -
rxn05418: 8-methyl-3-oxo-nonanoyl-ACP:NADP+ oxidoreductase | NADPH + 8-methyl-3-oxo-nonanoyl-ACP + H+ <=> 8-methyl-3-hydroxy-nonanoyl-ACP + NADP | cytosol | 1.1.1.0 | peg_981 or peg_844 or peg_1952 or peg_995 or peg_2171 | -
rxn05419: 8-methyl-3-hydroxy-nonanoyl-ACP hydro-lyase | 8-methyl-3-hydroxy-nonanoyl-ACP <=> H2O + 8-methyl-trans-non-2-enoyl-ACP | cytosol | 4.2.1.0 | peg_2056 | -
rxn05447: 8-methyl-trans-non-2-enoyl-ACP:NAD+ oxidoreductase (A-specific) | NADH + 8-methyl-trans-non-2-enoyl-ACP + H+ => 8-methyl-nonanoyl-ACP + NAD | cytosol | 1.3.1.0 | peg_534 | -
rxn05421: 8-methyl-nonanoyl-ACP:malonyl-[acyl-carrier-protein] C-acyltransferase (decarboxylating) | Malonyl-acyl-carrierprotein- + 8-methyl-nonanoyl-ACP + H+ => 10-methyl-3-oxo-undecanoyl-ACP + CO2 + ACP | cytosol | 2.3.1.0 | peg_1250 | -
rxn05422: 10-methyl-3-oxo-undecanoyl-ACP:NADP+ oxidoreductase | NADPH + 10-methyl-3-oxo-undecanoyl-ACP + H+ <=> NADP + 10-methyl-3-hydroxy-undecanoyl-ACP | cytosol | 1.1.1.0 | peg_981 or peg_844 or peg_1952 or peg_995 or peg_2171 | -
rxn05423: 10-methyl-3-hydroxy-undecanoyl-ACP hydro-lyase | 10-methyl-3-hydroxy-undecanoyl-ACP <=> 10-methyl-trans-undec-2-enoyl-ACP + H2O | cytosol | 4.2.1.0 | peg_2056 | -
rxn05448: 10-methyl-trans-undec-2-enoyl-ACP:NAD+ oxidoreductase (A-specific) | 10-methyl-trans-undec-2-enoyl-ACP + NADH + H+ => 10-methyl-undecanoyl-ACP + NAD | cytosol | 1.3.1.0 | peg_534 | -
rxn05425: 10-methyl-undecanoyl-ACP:malonyl-[acyl-carrier-protein] C-acyltransferase (decarboxylating) | 10-methyl-undecanoyl-ACP + Malonyl-acyl-carrierprotein- + H+ => 12-methyl-3-oxo-tridecanoyl-ACP + CO2 + ACP | cytosol | 2.3.1.0 | peg_1250 | -
rxn05426: 12-methyl-3-oxo-tridecanoyl-ACP:NADP+ oxidoreductase | 12-methyl-3-oxo-tridecanoyl-ACP + NADPH + H+ <=> NADP + 12-methyl-3-hydroxy-tridecanoyl-ACP | cytosol | 1.1.1.0 | peg_981 or peg_844 or peg_1952 or peg_995 or peg_2171 | -
rxn05427: 12-methyl-3-hydroxy-tridecanoyl-ACP hydro-lyase | 12-methyl-3-hydroxy-tridecanoyl-ACP <=> 12-methyl-trans-tridec-2-enoyl-ACP + H2O | cytosol | 4.2.1.0 | peg_2056 | -
rxn05449: 12-methyl-trans-tridec-2-enoyl-ACP:NAD+ oxidoreductase (A-specific) | 12-methyl-trans-tridec-2-enoyl-ACP + NADH + H+ => 12-methyl-tridecanoyl-ACP + NAD | cytosol | 1.3.1.0 | peg_534 | -
rxn05429: 12-methyl-tridecanoyl-ACP:malonyl-[acyl-carrier-protein] C-acyltransferase (decarboxylating) | Malonyl-acyl-carrierprotein- + 12-methyl-tridecanoyl-ACP + H+ => 14-methyl-3-oxo-pentadecanoyl-ACP + CO2 + ACP | cytosol | 2.3.1.0 | peg_1250 | -
rxn05430: 14-methyl-3-oxo-pentadecanoyl-ACP:NADP+ oxidoreductase | 14-methyl-3-oxo-pentadecanoyl-ACP + NADPH + H+ <=> 14-methyl-3-hydroxy-pentadecanoyl-ACP + NADP | cytosol | 1.1.1.0 | peg_981 or peg_844 or peg_1952 or peg_995 or peg_2171 | -
rxn05431: 14-methyl-3-hydroxy-pentadecanoyl-ACP hydro-lyase | 14-methyl-3-hydroxy-pentadecanoyl-ACP <=> H2O + 14-methyl-trans-pentadec-2-enoyl-ACP | cytosol | 4.2.1.0 | peg_2056 | -
rxn05450: 14-methyl-trans-pentadec-2-enoyl-ACP:NAD+ oxidoreductase (A-specific) | NADH + 14-methyl-trans-pentadec-2-enoyl-ACP + H+ => 14-methyl-pentadecanoyl-ACP + NAD | cytosol | 1.3.1.0 | peg_534 | -
rxn05385: 5-methyl-3-oxo-hexanoyl-ACP:NADP+ oxidoreductase | NADPH + 5-methyl-3-oxo-hexanoyl-ACP + H+ <=> 5-methyl-3-hydroxy-hexanoyl-ACP + NADP | cytosol | 1.1.1.0 | peg_981 or peg_844 or peg_1952 or peg_995 or peg_2171 | -
rxn05386: 5-methyl-3-hydroxy-hexanoyl-ACP hydro-lyase | 5-methyl-3-hydroxy-hexanoyl-ACP <=> 5-methyl-trans-hex-2-enoyl-ACP + H2O | cytosol | 4.2.1.0 | peg_2056 | -
rxn05439: 5-methyl-trans-hex-2-enoyl-ACP:NAD+ oxidoreductase (A-specific) | NADH + 5-methyl-trans-hex-2-enoyl-ACP + H+ => 5-methyl-hexanoyl-ACP + NAD | cytosol | 1.3.1.0 | peg_534 | -
rxn05388: 5-methyl-hexanoyl-ACP:malonyl-[acyl-carrier-protein] C-acyltransferase (decarboxylating) | 5-methyl-hexanoyl-ACP + Malonyl-acyl-carrierprotein- + H+ => CO2 + 7-methyl-3-oxo-octanoyl-ACP + ACP | cytosol | 2.3.1.0 | peg_1250 | -
rxn05389: 7-methyl-3-oxo-octanoyl-ACP:NADP+ oxidoreductase | NADPH + 7-methyl-3-oxo-octanoyl-ACP + H+ <=> 7-methyl-3-hydroxy-octanoyl-ACP + NADP | cytosol | 1.1.1.0 | peg_981 or peg_844 or peg_1952 or peg_995 or peg_2171 | -
rxn05390: 7-methyl-3-hydroxy-octanoyl-ACP hydro-lyase | 7-methyl-3-hydroxy-octanoyl-ACP <=> 7-methyl-trans-oct-2-enoyl-ACP + H2O | cytosol | 4.2.1.0 | peg_2056 | -
rxn05440: 7-methyl-trans-oct-2-enoyl-ACP:NAD+ oxidoreductase (A-specific) | 7-methyl-trans-oct-2-enoyl-ACP + NADH + H+ => 7-methyl-octanoyl-ACP + NAD | cytosol | 1.3.1.0 | peg_534 | -
rxn05392: 7-methyl-octanoyl-ACP:malonyl-[acyl-carrier-protein] C-acyltransferase (decarboxylating) | Malonyl-acyl-carrierprotein- + 7-methyl-octanoyl-ACP + H+ => 9-methyl-3-oxo-decanoyl-ACP + CO2 + ACP | cytosol | 2.3.1.0 | peg_1250 | -
rxn05393: 9-methyl-3-oxo-decanoyl-ACP:NADP+ oxidoreductase | NADPH + 9-methyl-3-oxo-decanoyl-ACP + H+ <=> NADP + 9-methyl-3-hydroxy-decanoyl-ACP | cytosol | 1.1.1.0 | peg_981 or peg_844 or peg_1952 or peg_995 or peg_2171 | -
rxn05394: 9-methyl-3-hydroxy-decanoyl-ACP hydro-lyase | 9-methyl-3-hydroxy-decanoyl-ACP <=> H2O + 9-methyl-trans-dec-2-enoyl-ACP | cytosol | 4.2.1.0 | peg_2056 | -
rxn05441: 9-methyl-trans-dec-2-enoyl-ACP:NAD+ oxidoreductase (A-specific) | NADH + H+ + 9-methyl-trans-dec-2-enoyl-ACP => 9-methyl-decanoyl-ACP + NAD | cytosol | 1.3.1.0 | peg_534 | -
rxn05396: 9-methyl-decanoyl-ACP:malonyl-[acyl-carrier-protein] C-acyltransferase (decarboxylating) | Malonyl-acyl-carrierprotein- + 9-methyl-decanoyl-ACP + H+ => CO2 + ACP + 11-methyl-3-oxo-dodecanoyl-ACP | cytosol | 2.3.1.0 | peg_1250 | -
rxn05397: 11-methyl-3-oxo-dodecanoyl-ACP:NADP+ oxidoreductase | NADPH + H+ + 11-methyl-3-oxo-dodecanoyl-ACP <=> NADP + 11-methyl-3-hydroxy-dodecanoyl-ACP | cytosol | 1.1.1.0 | peg_981 or peg_844 or peg_1952 or peg_995 or peg_2171 | -
rxn05398: 11-methyl-3-hydroxy-dodecanoyl-ACP hydro-lyase | 11-methyl-3-hydroxy-dodecanoyl-ACP <=> 11-methyl-trans-dodec-2-enoyl-ACP + H2O | cytosol | 4.2.1.0 | peg_2056 | -
rxn05442: 11-methyl-trans-dodec-2-enoyl-ACP:NAD+ oxidoreductase (A-specific) | NADH + 11-methyl-trans-dodec-2-enoyl-ACP + H+ => NAD + 11-methyl-dodecanoyl-ACP | cytosol | 1.3.1.0 | peg_534 | -
rxn05400: 11-methyl-dodecanoyl-ACP:malonyl-[acyl-carrier-protein] C-acyltransferase (decarboxylating) | Malonyl-acyl-carrierprotein- + H+ + 11-methyl-dodecanoyl-ACP => 13-methyl-3-oxo-tetra-decanoyl-ACP + CO2 + ACP | cytosol | 2.3.1.0 | peg_1250 | -
rxn05401: 13-methyl-3-oxo-tetra-decanoyl-ACP:NADP+ oxidoreductase | 13-methyl-3-oxo-tetra-decanoyl-ACP + NADPH + H+ <=> NADP + 13-methyl-3-hydroxy-tetra-decanoyl-ACP | cytosol | 1.1.1.0 | peg_981 or peg_844 or peg_1952 or peg_995 or peg_2171 | -
rxn05402: 13-methyl-3-hydroxy-tetra-decanoyl-ACP hydro-lyase | 13-methyl-3-hydroxy-tetra-decanoyl-ACP <=> 13-methyl-trans-tetra-dec-2-enoyl-ACP + H2O | cytosol | 4.2.1.0 | peg_2056 | -
rxn05443: 13-methyl-trans-tetra-dec-2-enoyl-ACP:NAD+ oxidoreductase (A-specific) | 13-methyl-trans-tetra-dec-2-enoyl-ACP + NADH + H+ => 13-methyl-tetra-decanoyl-ACP + NAD | cytosol | 1.3.1.0 | peg_534 | -
rxn05404: 13-methyl-tetra-decanoyl-ACP:malonyl-[acyl-carrier-protein] C-acyltransferase (decarboxylating) | 13-methyl-tetra-decanoyl-ACP + Malonyl-acyl-carrierprotein- + H+ => CO2 + 15-methyl-3-oxo-hexa-decanoyl-ACP + ACP | cytosol | 2.3.1.0 | peg_1250 | -
rxn05405: 15-methyl-3-oxo-hexa-decanoyl-ACP:NADP+ oxidoreductase | NADPH + H+ + 15-methyl-3-oxo-hexa-decanoyl-ACP <=> NADP + 15-methyl-3-hydroxy-hexa-decanoyl-ACP | cytosol | 1.1.1.0 | peg_981 or peg_844 or peg_1952 or peg_995 or peg_2171 | -
rxn05406: 15-methyl-3-hydroxy-hexa-decanoyl-ACP hydro-lyase | 15-methyl-3-hydroxy-hexa-decanoyl-ACP <=> H2O + 15-methyl-trans-hexa-dec-2-enoyl-ACP | cytosol | 4.2.1.0 | peg_2056 | -
rxn05444: 15-methyl-trans-hexa-dec-2-enoyl-ACP:NAD+ oxidoreductase (A-specific) | NADH + H+ + 15-methyl-trans-hexa-dec-2-enoyl-ACP => 15-methyl-hexa-decanoyl-ACP + NAD | cytosol | 1.3.1.0 | peg_534 | -
rxn05360: 4-methyl-3-oxo-hexanoyl-ACP:NADP+ oxidoreductase | 4-methyl-3-oxo-hexanoyl-ACP + NADPH + H+ <=> NADP + 4-methyl-3-hydroxy-hexanoyl-ACP | cytosol | 1.1.1.0 | peg_981 or peg_844 or peg_1952 or peg_995 or peg_2171 | -
rxn05361: 4-methyl-3-hydroxy-hexanoyl-ACP hydro-lyase | 4-methyl-3-hydroxy-hexanoyl-ACP <=> 4-methyl-trans-hex-2-enoyl-ACP + H2O | cytosol | 4.2.1.0 | peg_2056 | -
rxn05433: 4-methyl-trans-hex-2-enoyl-ACP:NAD+ oxidoreductase (A-specific) | NADH + 4-methyl-trans-hex-2-enoyl-ACP + H+ => 4-methyl-hexanoyl-ACP + NAD | cytosol | 1.3.1.0 | peg_534 | -
rxn05363: 4-methyl-hexanoyl-ACP:malonyl-[acyl-carrier-protein] C-acyltransferase (decarboxylating) | Malonyl-acyl-carrierprotein- + 4-methyl-hexanoyl-ACP + H+ => CO2 + ACP + 6-methyl-3-oxo-octanoyl-ACP | cytosol | 2.3.1.0 | peg_1250 | -
rxn05364: 6-methyl-3-oxo-octanoyl-ACP:NADP+ oxidoreductase | NADPH + H+ + 6-methyl-3-oxo-octanoyl-ACP <=> NADP + 6-methyl-3-hydroxy-octanoyl-ACP | cytosol | 1.1.1.0 | peg_981 or peg_844 or peg_1952 or peg_995 or peg_2171 | -
rxn05365: 6-methyl-3-hydroxy-octanoyl-ACP hydro-lyase | 6-methyl-3-hydroxy-octanoyl-ACP <=> H2O + 6-methyl-trans-oct-2-enoyl-ACP | cytosol | 4.2.1.0 | peg_2056 | -
rxn05434: 6-methyl-trans-oct-2-enoyl-ACP:NAD+ oxidoreductase (A-specific) | NADH + 6-methyl-trans-oct-2-enoyl-ACP + H+ => 6-methyl-octanoyl-ACP + NAD | cytosol | 1.3.1.0 | peg_534 | -
rxn05367: 6-methyl-octanoyl-ACP:malonyl-[acyl-carrier-protein] C-acyltransferase (decarboxylating) | Malonyl-acyl-carrierprotein- + 6-methyl-octanoyl-ACP + H+ => CO2 + 8-methyl-3-oxo-decanoyl-ACP + ACP | cytosol | 2.3.1.0 | peg_1250 | -
rxn05368: 8-methyl-3-oxo-decanoyl-ACP:NADP+ oxidoreductase | NADPH + 8-methyl-3-oxo-decanoyl-ACP + H+ <=> NADP + 8-methyl-3-hydroxy-decanoyl-ACP | cytosol | 1.1.1.0 | peg_981 or peg_844 or peg_1952 or peg_995 or peg_2171 | -
rxn05369: 8-methyl-3-hydroxy-decanoyl-ACP hydro-lyase | 8-methyl-3-hydroxy-decanoyl-ACP <=> H2O + 8-methyl-trans-dec-2-enoyl-ACP | cytosol | 4.2.1.0 | peg_2056 | -
rxn05435: 8-methyl-trans-dec-2-enoyl-ACP:NAD+ oxidoreductase (A-specific) | NADH + H+ + 8-methyl-trans-dec-2-enoyl-ACP => 8-methyl-decanoyl-ACP + NAD | cytosol | 1.3.1.0 | peg_534 | -
rxn05371: 8-methyl-decanoyl-ACP:malonyl-[acyl-carrier-protein] C-acyltransferase (decarboxylating) | Malonyl-acyl-carrierprotein- + 8-methyl-decanoyl-ACP + H+ => 10-methyl-3-oxo-dodecanoyl-ACP + CO2 + ACP | cytosol | 2.3.1.0 | peg_1250 | -
rxn05372: 10-methyl-3-oxo-dodecanoyl-ACP:NADP+ oxidoreductase | 10-methyl-3-oxo-dodecanoyl-ACP + NADPH + H+ <=> NADP + 10-methyl-3-hydroxy-dodecanoyl-ACP | cytosol | 1.1.1.0 | peg_981 or peg_844 or peg_1952 or peg_995 or peg_2171 | -
rxn05373: 10-methyl-3-hydroxy-dodecanoyl-ACP hydro-lyase | 10-methyl-3-hydroxy-dodecanoyl-ACP <=> 10-methyl-trans-dodec-2-enoyl-ACP + H2O | cytosol | 4.2.1.0 | peg_2056 | -
rxn05436: 10-methyl-trans-dodec-2-enoyl-ACP:NAD+ oxidoreductase (A-specific) | 10-methyl-trans-dodec-2-enoyl-ACP + NADH + H+ => 10-methyl-dodecanoyl-ACP + NAD | cytosol | 1.3.1.0 | peg_534 | -
rxn05375: 10-methyl-dodecanoyl-ACP:malonyl-[acyl-carrier-protein] C-acyltransferase (decarboxylating) | Malonyl-acyl-carrierprotein- + 10-methyl-dodecanoyl-ACP + H+ => 12-methyl-3-oxo-tetra-decanoyl-ACP + CO2 + ACP | cytosol | 2.3.1.0 | peg_1250 | -
rxn05376: 12-methyl-3-oxo-tetra-decanoyl-ACP:NADP+ oxidoreductase | 12-methyl-3-oxo-tetra-decanoyl-ACP + NADPH + H+ <=> NADP + 12-methyl-3-hydroxy-tetra-decanoyl-ACP | cytosol | 1.1.1.0 | peg_981 or peg_844 or peg_1952 or peg_995 or peg_2171 | -
rxn05377: 12-methyl-3-hydroxy-tetra-decanoyl-ACP hydro-lyase | 12-methyl-3-hydroxy-tetra-decanoyl-ACP <=> H2O + 12-methyl-trans-tetra-dec-2-enoyl-ACP | cytosol | 4.2.1.0 | peg_2056 | -
rxn05437: 12-methyl-trans-tetra-dec-2-enoyl-ACP:NAD+ oxidoreductase (A-specific) | NADH + H+ + 12-methyl-trans-tetra-dec-2-enoyl-ACP => 12-methyl-tetra-decanoyl-ACP + NAD | cytosol | 1.3.1.0 | peg_534 | -
rxn05379: 12-methyl-tetra-decanoyl-ACP:malonyl-[acyl-carrier-protein] C-acyltransferase (decarboxylating) | Malonyl-acyl-carrierprotein- + 12-methyl-tetra-decanoyl-ACP + H+ => CO2 + ACP + 14-methyl-3-oxo-hexa-decanoyl-ACP | cytosol | 2.3.1.0 | peg_1250 | -
rxn05380: 14-methyl-3-oxo-hexa-decanoyl-ACP:NADP+ oxidoreductase | NADPH + H+ + 14-methyl-3-oxo-hexa-decanoyl-ACP <=> NADP + 14-methyl-3-hydroxy-hexa-decanoyl-ACP | cytosol | 1.1.1.0 | peg_981 or peg_844 or peg_1952 or peg_995 or peg_2171 | -
rxn05381: 14-methyl-3-hydroxy-hexa-decanoyl-ACP hydro-lyase | 14-methyl-3-hydroxy-hexa-decanoyl-ACP <=> H2O + 14-methyl-trans-hexa-dec-2-enoyl-ACP | cytosol | 4.2.1.0 | peg_2056 | -
rxn05438: 14-methyl-trans-hexa-dec-2-enoyl-ACP:NAD+ oxidoreductase (A-specific) | NADH + 14-methyl-trans-hexa-dec-2-enoyl-ACP + H+ => 14-methyl-hexa-decanoyl-ACP + NAD | cytosol | 1.3.1.0 | peg_534 | -
rxn08088: 1-octadecanoyl-sn-glycerol 3-phosphate O-acyltransferase (n-C18:0) | Octadecanoyl-ACP + 1-octadecanoyl-sn-glycerol 3-phosphate => 1,2-dioctadecanoyl-sn-glycerol 3-phosphate + ACP | cytosol | 2.3.1.51 | peg_3104 | -
rxn08801: Lysophospholipase L1 (2-acylglycerophosphotidate, n-C18:0) (periplasm) | 1-octadecanoyl-sn-glycerol 3-phosphate + H2O <=> Glycerol-3-phosphate + H+ + ocdca | cytosol | 3.1.1.5 | peg_2157 or peg_2211 or peg_2417 | -
rxn08550: glycerol-3-phosphate acyltransferase (C16:1) | Glycerol-3-phosphate + Hexadecenoyl-ACP => 1-hexadec-9-enoyl-sn-glycerol 3-phosphate + ACP | cytosol | 2.3.1.15 | peg_3197 | -
rxn08087: 1-hexadec-7-enoyl-sn-glycerol 3-phosphate O-acyltransferase (n-C16:1) | 1-hexadec-9-enoyl-sn-glycerol 3-phosphate + Hexadecenoyl-ACP => 1,2-dihexadec-9-enoyl-sn-glycerol 3-phosphate + ACP | cytosol | 2.3.1.51 | peg_3104 | -
rxn08310: CDP-diacylglycerol synthetase (n-C16:1) | 1,2-dihexadec-9-enoyl-sn-glycerol 3-phosphate + CTP <=> PPi + CDP-1,2-dihexadec-9-enoylglycerol | cytosol | 2.7.7.41 | peg_2062 | -
rxn09209: Phosphatidylserine syntase (n-C16:1) | CDP-1,2-dihexadec-9-enoylglycerol + L-Serine => H+ + CMP + phosphatidylserine dihexadec-9-enoyl | cytosol | 2.7.8.8 | peg_3126 | -
rxn09201: Phosphatidylserine decarboxylase (n-C16:1) | 2 H+ + phosphatidylserine dihexadec-9-enoyl <=> CO2 + phosphatidylethanolamine dihexadec-9enoyl | cytosol | 4.1.1.65 | peg_3484 | -
rxn08800: Lysophospholipase L1 (2-acylglycerophosphotidate, n-C16:1) (periplasm) | 1-hexadec-9-enoyl-sn-glycerol 3-phosphate + H2O <=> hexadecenoate + Glycerol-3-phosphate + H+ | cytosol | 3.1.1.5 | peg_2157 or peg_2211 or peg_2417 | -
rxn08552: glycerol-3-phosphate acyltransferase (C18:1) | Glycerol-3-phosphate + Octadecenoyl-ACP => 1-octadec-11-enoyl-sn-glycerol 3-phosphate + ACP | cytosol | 2.3.1.15 | peg_3197 | -
rxn08089: 1-octadec-7-enoyl-sn-glycerol 3-phosphate O-acyltransferase (n-C18:1) | Octadecenoyl-ACP + 1-octadec-11-enoyl-sn-glycerol 3-phosphate => 1,2-dioctadec-11-enoyl-sn-glycerol 3-phosphate + ACP | cytosol | 2.3.1.51 | peg_3104 | -
rxn08312: CDP-diacylglycerol synthetase (n-C18:1) | 1,2-dioctadec-11-enoyl-sn-glycerol 3-phosphate + CTP <=> PPi + CDP-1,2-dioctadec-11-enoylglycerol | cytosol | 2.7.7.41 | peg_2062 | -
rxn09211: Phosphatidylserine syntase (n-C18:1) | CDP-1,2-dioctadec-11-enoylglycerol + L-Serine => phosphatidylserine dioctadec-11-enoyl + H+ + CMP | cytosol | 2.7.8.8 | peg_3126 | -
rxn09203: Phosphatidylserine decarboxylase (n-C18:1) | phosphatidylserine dioctadec-11-enoyl + 2 H+ <=> CO2 + phosphatidylethanolamine dioctadec-11-enoyl | cytosol | 4.1.1.65 | peg_3484 | -
rxn08300: diacylglycerol kinase (n-C18:1) | 1,2-Diacyl-sn-glycerol dioctadec-11-enoyl + ATP <=> 1,2-dioctadec-11-enoyl-sn-glycerol 3-phosphate + ADP | cytosol | 2.7.1.107 | peg_2769 | -
rxn08802: Lysophospholipase L1 (2-acylglycerophosphotidate, n-C18:1) (periplasm) | 1-octadec-11-enoyl-sn-glycerol 3-phosphate + H2O <=> octadecenoate + Glycerol-3-phosphate + H+ | cytosol | 3.1.1.5 | peg_2157 or peg_2211 or peg_2417 | -
rxn08546: glycerol-3-phosphate acyltransferase (C12:0) | Glycerol-3-phosphate + Dodecanoyl-ACP => 1-dodecanoyl-sn-glycerol 3-phosphate + ACP | cytosol | 2.3.1.15 | peg_3197 | -
rxn08083: 1-tetradecanoyl-sn-glycerol 3-phosphate O-acyltransferase (n-C12:0) | 1-dodecanoyl-sn-glycerol 3-phosphate + Dodecanoyl-ACP => ACP + 1,2-didodecanoyl-sn-glycerol 3-phosphate | cytosol | 2.3.1.51 | peg_3104 | -
rxn08294: diacylglycerol kinase (n-C12:0) | 1,2-Diacyl-sn-glycerol didodecanoyl + ATP <=> 1,2-didodecanoyl-sn-glycerol 3-phosphate + ADP | cytosol | 2.7.1.107 | peg_2769 | -
rxn08306: CDP-diacylglycerol synthetase (n-C12:0) | CTP + 1,2-didodecanoyl-sn-glycerol 3-phosphate <=> CDP-1,2-didodecanoylglycerol + PPi | cytosol | 2.7.7.41 | peg_2062 | -
rxn09205: Phosphatidylserine syntase (n-C12:0) | CDP-1,2-didodecanoylglycerol + L-Serine => phosphatidylserine didodecanoyl + H+ + CMP | cytosol | 2.7.8.8 | peg_3126 | -
rxn09197: Phosphatidylserine decarboxylase (n-C12:0) | phosphatidylserine didodecanoyl + 2 H+ <=> phosphatidylethanolamine didodecanoyl + CO2 | cytosol | 4.1.1.65 | peg_3484 | -
rxn08548: glycerol-3-phosphate acyltransferase (C14:1) | Glycerol-3-phosphate + Tetradecenoyl-ACP => 1-tetradec-7-enoyl-sn-glycerol 3-phosphate + ACP | cytosol | 2.3.1.15 | peg_3197 | -
rxn08085: 1-tetradec-7-enoyl-sn-glycerol 3-phosphate O-acyltransferase (n-C14:1) | 1-tetradec-7-enoyl-sn-glycerol 3-phosphate + Tetradecenoyl-ACP => 1,2-ditetradec-7-enoyl-sn-glycerol 3-phosphate + ACP | cytosol | 2.3.1.51 | peg_3104 | -
rxn08296: diacylglycerol kinase (n-C14:1) | 1,2-Diacyl-sn-glycerol ditetradec-7-enoyl + ATP <=> 1,2-ditetradec-7-enoyl-sn-glycerol 3-phosphate + ADP | cytosol | 2.7.1.107 | peg_2769 | -
rxn08308: CDP-diacylglycerol synthetase (n-C14:1) | 1,2-ditetradec-7-enoyl-sn-glycerol 3-phosphate + CTP <=> PPi + CDP-1,2-ditetradec-7-enoylglycerol | cytosol | 2.7.7.41 | peg_2062 | -
rxn09207: Phosphatidylserine syntase (n-C14:1) | CDP-1,2-ditetradec-7-enoylglycerol + L-Serine => phosphatidylserine ditetradec-7-enoyl + H+ + CMP | cytosol | 2.7.8.8 | peg_3126 | -
rxn09199: Phosphatidylserine decarboxylase (n-C14:1) | phosphatidylserine ditetradec-7-enoyl + 2 H+ <=> phosphatidylethanolamine ditetradec-7-enoyl + CO2 | cytosol | 4.1.1.65 | peg_3484 | -
rxn08547: glycerol-3-phosphate acyltransferase (C14:0) | Myristoyl-ACP + Glycerol-3-phosphate => 1-tetradecanoyl-sn-glycerol 3-phosphate + ACP | cytosol | 2.3.1.15 | peg_3197 | -
rxn08549: glycerol-3-phosphate acyltransferase (C16:0) | Glycerol-3-phosphate + Palmitoyl-ACP => 1-hexadecanoyl-sn-glycerol 3-phosphate + ACP | cytosol | 2.3.1.15 | peg_3197 | -
rxn08086: 1-hexadecanoyl-sn-glycerol 3-phosphate O-acyltransferase (n-C16:0) | Palmitoyl-ACP + 1-hexadecanoyl-sn-glycerol 3-phosphate => 1,2-dihexadecanoyl-sn-glycerol 3-phosphate + ACP | cytosol | 2.3.1.51 | peg_3104 | -
rxn08297: diacylglycerol kinase (n-C16:0) | 1,2-Diacyl-sn-glycerol dihexadecanoyl + ATP <=> 1,2-dihexadecanoyl-sn-glycerol 3-phosphate + ADP | cytosol | 2.7.1.107 | peg_2769 | -
rxn08309: CDP-diacylglycerol synthetase (n-C16:0) | 1,2-dihexadecanoyl-sn-glycerol 3-phosphate + CTP <=> PPi + CDP-1,2-dihexadecanoylglycerol | cytosol | 2.7.7.41 | peg_2062 | -
rxn09208: Phosphatidylserine syntase (n-C16:0) | CDP-1,2-dihexadecanoylglycerol + L-Serine => phosphatidylserine dihexadecanoyl + H+ + CMP | cytosol | 2.7.8.8 | peg_3126 | -
rxn09200: Phosphatidylserine decarboxylase (n-C16:0) | phosphatidylserine dihexadecanoyl + 2 H+ <=> CO2 + phosphatidylethanolamine dihexadecanoyl | cytosol | 4.1.1.65 | peg_3484 | -
rxn10211: palmitoyl-1-acylglycerol-3-phosphate O-acyltransferase | 1-hexadecanoyl-sn-glycerol 3-phosphate + Palmitoyl-CoA => CoA + 1,2-dihexadecanoyl-sn-glycerol 3-phosphate | cytosol | 2.3.1.51 | peg_3104 | -
rxn10202: palmitoyl-glycerol-3-phosphate O-acyltransferase | Glycerol-3-phosphate + Palmitoyl-CoA => 1-hexadecanoyl-sn-glycerol 3-phosphate + CoA | cytosol | 2.3.1.15 | peg_3197 | -
rxn08823: Lysophospholipase L2 (2-acylglycerophosphotidate, n-C18:1) | H2O + 2-octadec-11-enoyl-sn-glycerol 3-phosphate <=> octadecenoate + Glycerol-3-phosphate + H+ | cytosol | 3.1.1.5 | peg_2157 or peg_2211 or peg_2417 | -
rxn08818: Lysophospholipase L2 (2-acylglycerophosphotidate, n-C14:0) | 2-tetradecanoyl-sn-glycerol 3-phosphate + H2O <=> Myristic acid + Glycerol-3-phosphate + H+ | cytosol | 3.1.1.5 | peg_2157 or peg_2211 or peg_2417 | -
rxn08817: Lysophospholipase L2 (2-acylglycerophosphotidate, n-C12:0) | 2-dodecanoyl-sn-glycerol 3-phosphate + H2O <=> Glycerol-3-phosphate + ddca + H+ | cytosol | 3.1.1.5 | peg_2157 or peg_2211 or peg_2417 | -